One subsystem of AGORA2 Escherichia coli KTE80, a genome-scale metabolic model of Escherichia coli KTE80, version 2.01: 6 reactions and 5 genes.

reaction | equation | compartment | EC | gene rule | PMID
UDP-apiose:apigenin 7-O-beta-D-glucoside 2-O-beta-D-apiofuranosyltransferase | Apigenin 7-O-beta-D-glucoside + UDP-apiose <-> Apigenin 7-O-[beta-D-apiosyl-(1->2)-beta-D-glucoside] + H+ + UDP | cytosol | - | A1UW_RS04875 | -
ATP:L-arabinose 1-phosphotransferase | L-arabinose + ATP <-> ADP + beta-L-Arabinose 1-phosphate | cytosol | - | WP_000144068.1 or A1UW_RS10005 | -
a-galactosidase (melibiose) | H2O + Melibiose -> D-Galactose + D-glucose | cytosol | 3.2.1.22 | A1UW_RS08400 | -
a-galactosidase (stachyose) | H2O + Stachyose <-> D-Galactose + Raffinose | cytosol | 3.2.1.22 | A1UW_RS08400 | -
Raffinose galactohydrolase | H2O + Raffinose -> D-Galactose + Sucrose | cytosol | 3.2.1.22 | A1UW_RS08400 | -
Vicianin hydrolase | Benzaldehyde cyanohydrin + Vicianose <-> H2O + (R)-Vicianin | cytosol | - | A1UW_RS11080 | -

Subsystem: Plant polysaccharide degradation